AGORA2 Lactobacillus kunkeei EFB6: Purine synthesis
Organism: Lactobacillus kunkeei EFB6
11 reactions and 11 genes.
Reactions are grouped by the subsystem they have in other AGORA2 strains.

- N6-(1,2-Dicarboxyethyl)-AMP <=> AMP + Fumarate in the cytoplasm. adenylsuccinate lyase (EC 4.3.2.2), encoded by LAKU_RS07140.
- (S)-2-[5-Amino-1-(5-phospho-D-ribosyl)imidazole-4-carboxamido]succinate <=> 5-Amino-1-(5-Phospho-D-ribosyl)imidazole-4-carboxamide + Fumarate in the cytoplasm. adenylosuccinate lyase (EC 4.3.2.2), encoded by LAKU_RS07140.
- 10-Formyltetrahydrofolate + 5-Amino-1-(5-Phospho-D-ribosyl)imidazole-4-carboxamide <=> 5-Formamido-1-(5-phospho-D-ribosyl)imidazole-4-carboxamide + 5,6,7,8-Tetrahydrofolate in the cytoplasm. Phosphoribosylaminoimidazolecarboxamide Formyltransferase (EC 2.1.2.3), encoded by LAKU_RS04935 and LAKU_RS04935.
- H2O + IMP <=> 5-Formamido-1-(5-phospho-D-ribosyl)imidazole-4-carboxamide in the cytoplasm. IMP Cyclohydrolase (EC 2.1.2.3, 3.5.4.10), encoded by LAKU_RS04935 and LAKU_RS04935.
- L-glutamine + H2O + 5-Phospho-alpha-D-ribose 1-diphosphate => L-glutamate + Diphosphate + 5-Phospho-beta-D-ribosylamine in the cytoplasm. Glutamine Phosphoribosyldiphosphate Amidotransferase (EC 2.4.2.14), encoded by LAKU_RS04920.
- ATP + Glycine + 5-Phospho-beta-D-ribosylamine => ADP + N1-(5-Phospho-D-ribosyl)glycinamide + H+ + phosphate in the cytoplasm. phosphoribosylglycinamide synthetase (EC 6.3.4.13), encoded by LAKU_RS04940.
- 10-Formyltetrahydrofolate + N1-(5-Phospho-D-ribosyl)glycinamide => N2-Formyl-N1-(5-phospho-D-ribosyl)glycinamide + H+ + 5,6,7,8-Tetrahydrofolate in the cytoplasm. phosphoribosylglycinamide formyltransferase, irreversible (EC 2.1.2.2), encoded by LAKU_RS04930.
- ATP + N2-Formyl-N1-(5-phospho-D-ribosyl)glycinamide + L-glutamine + H2O => ADP + 2-(Formamido)-N1-(5-phospho-D-ribosyl)acetamidine + L-glutamate + H+ + phosphate in the cytoplasm. Phosphoribosylformylglycinamidine Synthase (EC 6.3.5.3), encoded by LAKU_RS04910 and LAKU_RS04915 and unknown gene.
- ATP + 2-(Formamido)-N1-(5-phospho-D-ribosyl)acetamidine => ADP + 5-amino-1-(5-phospho-D-ribosyl)imidazole + 2 H+ + phosphate in the cytoplasm. phosphoribosylaminoimidazole synthase (EC 6.3.3.1), encoded by LAKU_RS04925.
- 5-amino-1-(5-phospho-D-ribosyl)imidazole + ATP + Bicarbonate => 5-amino-1-(5-phospho-D-ribosyl)imidazole-4-carboxylate + ADP + H+ + phosphate in the cytoplasm. Phosphoribosylaminoimidazole carboxylase (EC 4.1.1.21), encoded by LAKU_RS04895 and LAKU_RS04890.
- 5-amino-1-(5-phospho-D-ribosyl)imidazole-4-carboxylate + L-aspartate + ATP => (S)-2-[5-Amino-1-(5-phospho-D-ribosyl)imidazole-4-carboxamido]succinate + ADP + H+ + phosphate in the cytoplasm. phosphoribosylaminoimidazolesuccinocarboxamide synthase (EC 6.3.2.6), encoded by LAKU_RS04900.

Genes: LAKU_RS07140, LAKU_RS04935, LAKU_RS04895, LAKU_RS04890, LAKU_RS04930, LAKU_RS04920, LAKU_RS04940, LAKU_RS04925, LAKU_RS04900, LAKU_RS04910, LAKU_RS04915